Cardiolipin Biosynthesis CL(14:0/14:0/16:0/16:0) (SMP0096207, PW097230)

Organism: Drosophila melanogaster
Category: Metabolic

Summary
Cardiolipin (CL) is an important component of the inner mitochondrial membrane where it constitutes about 20% of the total lipid composition. It is essential for the optimal function of numerous enzymes that are involved in mitochondrial energy metabolism (Wikipedia). Cardiolipin biosynthesis occurs mainly in the mitochondria, but there also exists an alternative synthesis route for CDP-diacylglycerol that takes place in the endoplasmic reticulum. This second route may supplement this pathway. All membrane-localized enzymes are coloured dark green in the image. First, dihydroxyacetone phosphate (or glycerone phosphate) from glycolysis is used by the cytosolic enzyme glycerol-3-phosphate dehydrogenase [NAD(+)] to synthesize sn-glycerol 3-phosphate. Second, the mitochondrial outer membrane enzyme glycerol-3-phosphate acyltransferase esterifies an acyl-group to the sn-1 position of sn-glycerol 3-phosphate to form 1-acyl-sn-glycerol 3-phosphate (lysophosphatidic acid or LPA). Third, the enzyme 1-acyl-sn-glycerol-3-phosphate acyltransferase converts LPA into phosphatidic acid (PA or 1,2-diacyl-sn-glycerol 3-phosphate) by esterifying an acyl-group to the sn-2 position of the glycerol backbone. PA is then transferred to the inner mitochondrial membrane to continue cardiolipin synthesis. Fourth, magnesium-dependent phosphatidate cytidylyltransferase catalyzes the conversion of PA into CDP-diacylglycerol. Fifth, CDP-diacylglycerol--glycerol-3-phosphate 3-phosphatidyltransferase synthesizes phosphatidylglycerophosphate (PGP). Sixth, phosphatidylglycerophosphatase and protein-tyrosine phosphatase dephosphorylates PGP to form phosphatidylglycerol (PG). Last, cardiolipin synthase catalyzes the synthesis of cardiolipin by transferring a phosphatidyl group from a second CDP-diacylglycerol to PG. It requires a divalent metal cation cofactor.

Steps
1. NADH + Dihydroxyacetone phosphate + Hydrogen Ion => NAD + Glycerol 3-phosphate; catalysed by Glycerol-3-phosphate dehydrogenase [NAD(+)], cytoplasmic (Gpdh)
2. Tetradecanoyl-CoA + Glycerol 3-phosphate => Coenzyme A + LPA(14:0/0:0); catalysed by BcDNA.GH07066 (mino)
3. LPA(14:0/0:0) + Tetradecanoyl-CoA => Coenzyme A + PA(14:0/14:0); catalysed by 1-acyl-sn-glycerol-3-phosphate acyltransferase (Agpat1)
4. Transport: PA(14:0/14:0) [Mitochondrial Outer Membrane] => PA(14:0/14:0) [Mitochondrial Inner Membrane]
5. PA(14:0/14:0) + Cytidine triphosphate => CDP-DG(14:0/14:0) + Pyrophosphate; catalysed by Phosphatidate cytidylyltransferase (CdsA-RA); EC 2.7.7.41
6. CDP-DG(14:0/14:0) + Glycerol 3-phosphate => Cytidine monophosphate + PGP(14:0/14:0); catalysed by CDP-diacylglycerol--glycerol-3-phosphate 3-phosphatidyltransferase (PL D); EC 2.7.8.5
7. Water + PGP(14:0/14:0) => PG(14:0/14:0) + Phosphate; catalysed by Phosphatidylglycerophosphatase and protein-tyrosine phosphatase 1 (PTPMT1)
8. PG(14:0/14:0) + CDP-DG(16:0/16:0) => Cytidine monophosphate + CL(14:0/14:0/16:0/16:0); catalysed by Probable cardiolipin synthase (CMP-forming) (CLS)

Linked pathways
Glycolysis via Dihydroxyacetone phosphate

Proteins
Phosphatidate cytidylyltransferase (CdsA-RA, B6IDT4); BcDNA.GH07066 (mino, Q9Y137); 1-acyl-sn-glycerol-3-phosphate acyltransferase (Agpat1, Q9VYJ4); Glycerol-3-phosphate dehydrogenase [NAD(+)], cytoplasmic (Gpdh, Q9VML0); CDP-diacylglycerol--glycerol-3-phosphate 3-phosphatidyltransferase (PL D, Q9VE36); Phosphatidylglycerophosphatase and protein-tyrosine phosphatase 1 (PTPMT1, Q9VCI6); Probable cardiolipin synthase (CMP-forming) (CLS, Q9VBN4)

Metabolites
CDP-DG(14:0/14:0); CDP-DG(16:0/16:0); CL(14:0/14:0/16:0/16:0); Coenzyme A; Cytidine monophosphate; Cytidine triphosphate; Dihydroxyacetone phosphate; Glycerol 3-phosphate; Hydrogen Ion; LPA(14:0/0:0); NAD; NADH; PA(14:0/14:0); PG(14:0/14:0); PGP(14:0/14:0); Phosphate; Pyrophosphate; Tetradecanoyl-CoA; Water